Inositol phosphate metabolism - Mucilaginibacter sp. PAMC 26640
KEGG pathway mup00562
Organism: Mucilaginibacter sp. PAMC 26640 (Prokaryotes > Bacteria > Bacteroidota > Mucilaginibacter)
Projected from a reference pathway through KEGG orthologs, so not all of it need apply to this organism.
Class: Metabolism > Carbohydrate metabolism

[Reactions]
* 1D-myo-Inositol 3-phosphate => myo-Inositol. 1D-myo-Inositol 3-phosphate + H2O <=> myo-Inositol + Orthophosphate (R01187, EC 3.1.3.25). Catalysed by myo-inositol-1(or 4)-monophosphatase: A0256_16980.
* 1-Phosphatidyl-D-myo-inositol => Inositol 1-phosphate. 1-Phosphatidyl-D-myo-inositol + H2O <=> Inositol 1-phosphate + 1,2-Diacyl-sn-glycerol (R03332, EC 3.1.4.3). Catalysed by phospholipase C: A0256_09190.
* Inositol 1-phosphate => myo-Inositol. Inositol 1-phosphate + H2O <=> myo-Inositol + Orthophosphate (R01185, EC 3.1.3.25). Catalysed by myo-inositol-1(or 4)-monophosphatase: A0256_16980.
* 1D-myo-Inositol 3-phosphate => 1-Phosphatidyl-1D-myo-inositol 3-phosphate. 1D-myo-Inositol 3-phosphate + CDP-diacylglycerol <=> 1-Phosphatidyl-1D-myo-inositol 3-phosphate + CMP (R13328, EC 2.7.8.-). Catalysed by phosphatidylinositol phosphate synthase: A0256_14980.
* myo-Inositol 4-phosphate => myo-Inositol. myo-Inositol 4-phosphate + H2O <=> myo-Inositol + Orthophosphate (R01186, EC 3.1.3.25). Catalysed by myo-inositol-1(or 4)-monophosphatase: A0256_16980.
* Phytic acid => D-myo-Inositol 1,2,4,5,6-pentakisphosphate. Phytic acid + H2O <=> D-myo-Inositol 1,2,4,5,6-pentakisphosphate + Orthophosphate (R03371, EC 3.1.3.8). Catalysed by 3-phytase: A0256_15750.
* D-Glucose 6-phosphate <=> 1D-myo-Inositol 3-phosphate (R07324, EC 5.5.1.4). Catalysed by myo-inositol-1-phosphate synthase: A0256_14990.
